EMBL GEMs Klebsiella oxytoca CAV1374: Glycerophospholipid metabolism (part 2 of 2)
Organism: Klebsiella oxytoca CAV1374
223 reactions and 26 genes.
The model file names no subsystems; reactions are grouped by the subsystem or pathway that their identifiers have in BiGG, VMH, KEGG or MetaCyc, so a group may be only a fragment of its pathway.

- 2-hexadec-9-enoyl-sn-glycerol 3-phosphate + H2O -> Glycerol 3-phosphate + 2 H+ + Hexadecenoate (n-C16:1) in the cytosol. Lysophospholipase L2 (2-acylglycerophosphotidate, n-C16:1), encoded by WP_004097574.1.
- 2-octadecanoyl-sn-glycerol 3-phosphate + H2O -> Glycerol 3-phosphate + 2 H+ + Octadecanoate (n-C18:0) in the cytosol. Lysophospholipase L2 (2-acylglycerophosphotidate, n-C18:0) (EC 3.1.1.5), encoded by WP_004097574.1.
- 2-octadec-11-enoyl-sn-glycerol 3-phosphate + H2O -> Glycerol 3-phosphate + 2 H+ + Octadecenoate (n-C18:1) in the cytosol. Lysophospholipase L2 (2-acylglycerophosphotidate, n-C18:1), encoded by WP_004097574.1.
- 2-Acyl-sn-glycero-3-phosphoethanolamine (n-C12:0) + H2O -> Dodecanoate (n-C12:0) + Sn-Glycero-3-phosphoethanolamine + H+ in the cytosol. Lysophospholipase L2 (2-acylglycerophosphoethanolamine, n-C12:0), encoded by WP_004097574.1.
- Sn-Glycero-3-phosphoethanolamine + H2O -> Ethanolamine + Glycerol 3-phosphate + H+ in the cytosol. Glycerophosphodiester phosphodiesterase (Glycerophosphoethanolamine) (EC 3.1.4.46), encoded by WP_047722852.1 or WP_047724381.1.
- 2-Acyl-sn-glycero-3-phosphoethanolamine (n-C14:0) + H2O -> Sn-Glycero-3-phosphoethanolamine + H+ + Tetradecanoate (n-C14:0) in the cytosol. Lysophospholipase L2 (2-acylglycerophosphoethanolamine, n-C14:0), encoded by WP_004097574.1.
- 2-Acyl-sn-glycero-3-phosphoethanolamine (n-C14:1) + H2O -> Sn-Glycero-3-phosphoethanolamine + H+ + Tetradecenoate (n-C14:1) in the cytosol. Lysophospholipase L2 (2-acylglycerophosphoethanolamine, n-C14:1), encoded by WP_004097574.1.
- 2-Acyl-sn-glycero-3-phosphoethanolamine (n-C16:0) + H2O -> Sn-Glycero-3-phosphoethanolamine + H+ + Hexadecanoate (n-C16:0) in the cytosol. Lysophospholipase L2 (2-acylglycerophosphoethanolamine, n-C16:0) (EC 3.1.1.5), encoded by WP_004097574.1.
- 2-Acyl-sn-glycero-3-phosphoethanolamine (n-C16:1) + H2O -> Sn-Glycero-3-phosphoethanolamine + H+ + Hexadecenoate (n-C16:1) in the cytosol. Lysophospholipase L2 (2-acylglycerophosphoethanolamine, n-C16:1), encoded by WP_004097574.1.
- 2-Acyl-sn-glycero-3-phosphoethanolamine (n-C18:0) + H2O -> Sn-Glycero-3-phosphoethanolamine + H+ + Octadecanoate (n-C18:0) in the cytosol. Lysophospholipase L2 (2-acylglycerophosphoethanolamine, n-C18:0) (EC 3.1.1.5), encoded by WP_004097574.1.
- 2-Acyl-sn-glycero-3-phosphoethanolamine (n-C18:1) + H2O -> Sn-Glycero-3-phosphoethanolamine + H+ + Octadecenoate (n-C18:1) in the cytosol. Lysophospholipase L2 (2-acylglycerophosphoethanolamine, n-C18:1), encoded by WP_004097574.1.
- 2-Acyl-sn-glycero-3-phosphoglycerol (n-C12:0) + H2O -> Dodecanoate (n-C12:0) + Glycerophosphoglycerol + H+ in the cytosol. Lysophospholipase L2 (2-acylglycerophosphoglycerol, n-C12:0), encoded by WP_004097574.1.
- Glycerophosphoglycerol + H2O -> Glycerol + Glycerol 3-phosphate + H+ in the cytosol. Glycerophosphodiester phosphodiesterase (Glycerophosphoglycerol) (EC 3.1.4.46), encoded by WP_047722852.1 or WP_047724381.1.
- 2-Acyl-sn-glycero-3-phosphoglycerol (n-C14:0) + H2O -> Glycerophosphoglycerol + H+ + Tetradecanoate (n-C14:0) in the cytosol. Lysophospholipase L2 (2-acylglycerophosphoglycerol, n-C14:0), encoded by WP_004097574.1.
- 2-Acyl-sn-glycero-3-phosphoglycerol (n-C14:1) + H2O -> Glycerophosphoglycerol + H+ + Tetradecenoate (n-C14:1) in the cytosol. Lysophospholipase L2 (2-acylglycerophosphoglycerol, n-C14:1), encoded by WP_004097574.1.
- 2-Acyl-sn-glycero-3-phosphoglycerol (n-C16:0) + H2O -> Glycerophosphoglycerol + H+ + Hexadecanoate (n-C16:0) in the cytosol. Lysophospholipase L2 (2-acylglycerophosphoglycerol, n-C16:0), encoded by WP_004097574.1.
- 2-Acyl-sn-glycero-3-phosphoglycerol (n-C16:1) + H2O -> Glycerophosphoglycerol + H+ + Hexadecenoate (n-C16:1) in the cytosol. Lysophospholipase L2 (2-acylglycerophosphoglycerol, n-C16:1), encoded by WP_004097574.1.
- 2-Acyl-sn-glycero-3-phosphoglycerol (n-C18:0) + H2O -> Glycerophosphoglycerol + H+ + Octadecanoate (n-C18:0) in the cytosol. Lysophospholipase L2 (2-acylglycerophosphoglycerol, n-C18:0), encoded by WP_004097574.1.
- 2-Acyl-sn-glycero-3-phosphoglycerol (n-C18:1) + H2O -> Glycerophosphoglycerol + H+ + Octadecenoate (n-C18:1) in the cytosol. Lysophospholipase L2 (2-acylglycerophosphoglycerol, n-C18:1), encoded by WP_004097574.1.
- H2O + Phosphatidylglycerophosphate (didodecanoyl, n-C12:0) -> Phosphatidylglycerol (didodecanoyl, n-C12:0) + Phosphate in the periplasm. Phosphatidylglycerol phosphate phosphatase (periplasm, n-C14:0) (EC 3.1.3.27), encoded by WP_004850159.1 or WP_071846140.1.
- 2 Phosphatidylglycerol (didodecanoyl, n-C12:0) <-> Cardiolipin (tetradodecanoyl, n-C12:0) + Glycerol in the periplasm. Cardiolipin synthase (periplasmic, n-C12:0), encoded by WP_009653730.1 or WP_014837867.1 or WP_040118503.1.
- Cardiolipin (tetradodecanoyl, n-C12:0) + H2O -> H+ + 1,2-didodecanoyl-sn-glycerol 3-phosphate + Phosphatidylglycerol (didodecanoyl, n-C12:0) in the periplasm. Cardiolipin hydrolase (periplasm, n-C12:0), no gene assigned.
- H2O + 1,2-didodecanoyl-sn-glycerol 3-phosphate -> 2-dodecanoyl-sn-glycerol 3-phosphate + Dodecanoate (n-C12:0) in the periplasm. Phospholipase A1 (phosphatidate, n-C12:0) (periplasm) (EC 3.1.1.32), encoded by WP_004097569.1.
- H2O + 1,2-didodecanoyl-sn-glycerol 3-phosphate -> 1-dodecanoyl-sn-glycerol 3-phosphate + Dodecanoate (n-C12:0) + H+ in the periplasm. Phospholipase A2 (phosphatidate, n-C12:0) (periplasm) (EC 3.1.1.4), encoded by WP_004097569.1.
- 1-dodecanoyl-sn-glycerol 3-phosphate + H2O -> Dodecanoate (n-C12:0) + Glycerol 3-phosphate + H+ in the periplasm. Lysophospholipase L1 (2-acylglycerophosphotidate, n-C12:0) (periplasm) (EC 3.1.1.5), encoded by WP_074463559.1.
- H2O + Phosphatidylglycerol (didodecanoyl, n-C12:0) -> 2-Acyl-sn-glycero-3-phosphoglycerol (n-C12:0) + Dodecanoate (n-C12:0) + H+ in the periplasm. Phospholipase A1 (phosphatidylglycerol, n-C12:0) (periplasm), encoded by WP_004097569.1.
- H2O + Phosphatidylglycerol (didodecanoyl, n-C12:0) -> 1-Acyl-sn-glycero-3-phosphoglycerol (n-C12:0) + Dodecanoate (n-C12:0) + H+ in the periplasm. Phospholipase A2 (phosphatidylglycerol, n-C12:0) (periplasm), encoded by WP_004097569.1.
- 1-Acyl-sn-glycero-3-phosphoglycerol (n-C12:0) + H2O -> Dodecanoate (n-C12:0) + Glycerophosphoglycerol + H+ in the periplasm. Lysophospholipase L1 (2-acylglycerophosphoglycerol, n-C12:0) (periplasm), encoded by WP_074463559.1.
- Glycerophosphoglycerol + H2O -> Glycerol + Glycerol 3-phosphate + H+ in the periplasm. Glycerophosphodiester phosphodiesterase (Glycerophosphoglycerol) (EC 3.1.4.46), encoded by WP_047723186.1.
- 2 Phosphatidylglycerol (ditetradecanoyl, n-C14:0) <-> Cardiolipin (tetratetradecanoyl, n-C14:0) + Glycerol in the periplasm. Cardiolipin synthase (periplasmic, n-C14:0), encoded by WP_009653730.1 or WP_014837867.1 or WP_040118503.1.
- Cardiolipin (tetratetradecanoyl, n-C14:0) + H2O -> H+ + 1,2-ditetradecanoyl-sn-glycerol 3-phosphate + Phosphatidylglycerol (ditetradecanoyl, n-C14:0) in the periplasm. Cardiolipin hydrolase (periplasm, n-C14:0), no gene assigned.
- H2O + 1,2-ditetradecanoyl-sn-glycerol 3-phosphate -> 2-tetradecanoyl-sn-glycerol 3-phosphate + Tetradecanoate (n-C14:0) in the periplasm. Phospholipase A1 (phosphatidate, n-C14:0) (periplasm) (EC 3.1.1.32), encoded by WP_004097569.1.
- H2O + 1,2-ditetradecanoyl-sn-glycerol 3-phosphate -> 1-tetradecanoyl-sn-glycerol 3-phosphate + H+ + Tetradecanoate (n-C14:0) in the periplasm. Phospholipase A2 (phosphatidate, n-C14:0) (periplasm) (EC 3.1.1.4), encoded by WP_004097569.1.
- 1-tetradecanoyl-sn-glycerol 3-phosphate + H2O -> Glycerol 3-phosphate + H+ + Tetradecanoate (n-C14:0) in the periplasm. Lysophospholipase L1 (2-acylglycerophosphotidate, n-C14:0) (periplasm) (EC 3.1.1.5), encoded by WP_074463559.1.
- H2O + Phosphatidylglycerol (ditetradecanoyl, n-C14:0) -> 2-Acyl-sn-glycero-3-phosphoglycerol (n-C14:0) + H+ + Tetradecanoate (n-C14:0) in the periplasm. Phospholipase A1 (phosphatidylglycerol, n-C14:0) (periplasm), encoded by WP_004097569.1.
- H2O + Phosphatidylglycerol (ditetradecanoyl, n-C14:0) -> 1-Acyl-sn-glycero-3-phosphoglycerol (n-C14:0) + H+ + Tetradecanoate (n-C14:0) in the periplasm. Phospholipase A2 (phosphatidylglycerol, n-C14:0) (periplasm), encoded by WP_004097569.1.
- 1-Acyl-sn-glycero-3-phosphoglycerol (n-C14:0) + H2O -> Glycerophosphoglycerol + H+ + Tetradecanoate (n-C14:0) in the periplasm. Lysophospholipase L1 (2-acylglycerophosphoglycerol, n-C14:0) (periplasm), encoded by WP_074463559.1.
- 2 Phosphatidylglycerol (ditetradec-7-enoyl, n-C14:1) <-> Cardiolipin (tetratetradec-7-enoyl, n-C14:1) + Glycerol in the periplasm. Cardiolipin synthase (periplasmic, n-C14:1), encoded by WP_009653730.1 or WP_014837867.1 or WP_040118503.1.
- Cardiolipin (tetratetradec-7-enoyl, n-C14:1) + H2O -> H+ + 1,2-ditetradec-7-enoyl-sn-glycerol 3-phosphate + Phosphatidylglycerol (ditetradec-7-enoyl, n-C14:1) in the periplasm. Cardiolipin hydrolase (periplasm, n-C14:1), no gene assigned.
- H2O + 1,2-ditetradec-7-enoyl-sn-glycerol 3-phosphate -> 2-tetradec-7-enoyl-sn-glycerol 3-phosphate + Tetradecenoate (n-C14:1) in the periplasm. Phospholipase A1 (phosphatidate, n-C14:1) (periplasm) (EC 3.1.1.32), encoded by WP_004097569.1.
- H2O + 1,2-ditetradec-7-enoyl-sn-glycerol 3-phosphate -> 1-tetradec-7-enoyl-sn-glycerol 3-phosphate + H+ + Tetradecenoate (n-C14:1) in the periplasm. Phospholipase A2 (phosphatidate, n-C14:1) (periplasm) (EC 3.1.1.4), encoded by WP_004097569.1.
- 1-tetradec-7-enoyl-sn-glycerol 3-phosphate + H2O -> Glycerol 3-phosphate + H+ + Tetradecenoate (n-C14:1) in the periplasm. Lysophospholipase L1 (2-acylglycerophosphotidate, n-C14:1) (periplasm) (EC 3.1.1.5), encoded by WP_074463559.1.
- H2O + Phosphatidylglycerol (ditetradec-7-enoyl, n-C14:1) -> 2-Acyl-sn-glycero-3-phosphoglycerol (n-C14:1) + H+ + Tetradecenoate (n-C14:1) in the periplasm. Phospholipase A1 (phosphatidylglycerol, n-C14:1) (periplasm), encoded by WP_004097569.1.
- H2O + Phosphatidylglycerol (ditetradec-7-enoyl, n-C14:1) -> 1-Acyl-sn-glycero-3-phosphoglycerol (n-C14:1) + H+ + Tetradecenoate (n-C14:1) in the periplasm. Phospholipase A2 (phosphatidylglycerol, n-C14:1) (periplasm), encoded by WP_004097569.1.
- 1-Acyl-sn-glycero-3-phosphoglycerol (n-C14:1) + H2O -> Glycerophosphoglycerol + H+ + Tetradecenoate (n-C14:1) in the periplasm. Lysophospholipase L1 (2-acylglycerophosphoglycerol, n-C14:1) (periplasm), encoded by WP_074463559.1.
- 2 Phosphatidylglycerol (dihexadecanoyl, n-C16:0) <-> Cardiolipin (tetrahexadecanoyl, n-C16:0) + Glycerol in the periplasm. Cardiolipin synthase (periplasmic, n-C16:0), encoded by WP_009653730.1 or WP_014837867.1 or WP_040118503.1.
- Cardiolipin (tetrahexadecanoyl, n-C16:0) + H2O -> H+ + 1,2-dihexadecanoyl-sn-glycerol 3-phosphate + Phosphatidylglycerol (dihexadecanoyl, n-C16:0) in the periplasm. Cardiolipin hydrolase (periplasm, n-C16:0), no gene assigned.
- H2O + 1,2-dihexadecanoyl-sn-glycerol 3-phosphate -> 2-hexadecanoyl-sn-glycerol 3-phosphate + Hexadecanoate (n-C16:0) in the periplasm. Phospholipase A1 (phosphatidate, n-C16:0) (periplasm) (EC 3.1.1.32), encoded by WP_004097569.1.
- H2O + 1,2-dihexadecanoyl-sn-glycerol 3-phosphate -> 1-hexadecanoyl-sn-glycerol 3-phosphate + H+ + Hexadecanoate (n-C16:0) in the periplasm. Phospholipase A2 (phosphatidate, n-C16:0) (periplasm) (EC 3.1.1.4), encoded by WP_004097569.1.
- 1-hexadecanoyl-sn-glycerol 3-phosphate + H2O -> Glycerol 3-phosphate + H+ + Hexadecanoate (n-C16:0) in the periplasm. Lysophospholipase L1 (2-acylglycerophosphotidate, n-C16:0) (periplasm) (EC 3.1.1.5), encoded by WP_074463559.1.
- H2O + Phosphatidylglycerol (dihexadecanoyl, n-C16:0) -> 2-Acyl-sn-glycero-3-phosphoglycerol (n-C16:0) + H+ + Hexadecanoate (n-C16:0) in the periplasm. Phospholipase A1 (phosphatidylglycerol, n-C16:0) (periplasm), encoded by WP_004097569.1.
- H2O + Phosphatidylglycerol (dihexadecanoyl, n-C16:0) -> 1-Acyl-sn-glycero-3-phosphoglycerol (n-C16:0) + H+ + Hexadecanoate (n-C16:0) in the periplasm. Phospholipase A2 (phosphatidylglycerol, n-C16:0) (periplasm), encoded by WP_004097569.1.
- 1-Acyl-sn-glycero-3-phosphoglycerol (n-C16:0) + H2O -> Glycerophosphoglycerol + H+ + Hexadecanoate (n-C16:0) in the periplasm. Lysophospholipase L1 (2-acylglycerophosphoglycerol, n-C16:0) (periplasm), encoded by WP_074463559.1.
- 2 Phosphatidylglycerol (dihexadec-9-enoyl, n-C16:1) <-> Cardiolipin (tetrahexadec-9-enoyl, n-C16:1) + Glycerol in the periplasm. Cardiolipin synthase (periplasmic, n-C16:1), encoded by WP_009653730.1 or WP_014837867.1 or WP_040118503.1.
- Cardiolipin (tetrahexadec-9-enoyl, n-C16:1) + H2O -> H+ + 1,2-dihexadec-9-enoyl-sn-glycerol 3-phosphate + Phosphatidylglycerol (dihexadec-9-enoyl, n-C16:1) in the periplasm. Cardiolipin hydrolase (periplasm, n-C16:1), no gene assigned.
- H2O + 1,2-dihexadec-9-enoyl-sn-glycerol 3-phosphate -> 1,2-Diacyl-sn-glycerol (dihexadec-9-enoyl, n-C16:1) + Phosphate in the periplasm. Phosphatidate phosphatase (periplasmic, n-C16:1), encoded by WP_004850159.1.
- H2O + 1,2-dihexadec-9-enoyl-sn-glycerol 3-phosphate -> 2-hexadec-9-enoyl-sn-glycerol 3-phosphate + Hexadecenoate (n-C16:1) in the periplasm. Phospholipase A1 (phosphatidate, n-C16:1) (periplasm), encoded by WP_004097569.1.
- H2O + 1,2-dihexadec-9-enoyl-sn-glycerol 3-phosphate -> 1-hexadec-9-enoyl-sn-glycerol 3-phosphate + H+ + Hexadecenoate (n-C16:1) in the periplasm. Phospholipase A2 (phosphatidate, n-C16:1) (periplasm), encoded by WP_004097569.1.
- 1-hexadec-9-enoyl-sn-glycerol 3-phosphate + H2O -> Glycerol 3-phosphate + H+ + Hexadecenoate (n-C16:1) in the periplasm. Lysophospholipase L1 (2-acylglycerophosphotidate, n-C16:1) (periplasm), encoded by WP_074463559.1.
- H2O + Phosphatidylglycerol (dihexadec-9-enoyl, n-C16:1) -> 2-Acyl-sn-glycero-3-phosphoglycerol (n-C16:1) + H+ + Hexadecenoate (n-C16:1) in the periplasm. Phospholipase A1 (phosphatidylglycerol, n-C16:1) (periplasm), encoded by WP_004097569.1.
- H2O + Phosphatidylglycerol (dihexadec-9-enoyl, n-C16:1) -> 1-Acyl-sn-glycero-3-phosphoglycerol (n-C16:1) + H+ + Hexadecenoate (n-C16:1) in the periplasm. Phospholipase A2 (phosphatidylglycerol, n-C16:1) (periplasm), encoded by WP_004097569.1.
- 1-Acyl-sn-glycero-3-phosphoglycerol (n-C16:1) + H2O -> Glycerophosphoglycerol + H+ + Hexadecenoate (n-C16:1) in the periplasm. Lysophospholipase L1 (2-acylglycerophosphoglycerol, n-C16:1) (periplasm), encoded by WP_074463559.1.
- 2 Phosphatidylglycerol (dioctadecanoyl, n-C18:0) <-> Cardiolipin (tetraoctadecanoyl, n-C18:0) + Glycerol in the periplasm. Cardiolipin synthase (periplasmic, n-C18:0), encoded by WP_009653730.1 or WP_014837867.1 or WP_040118503.1.
- Cardiolipin (tetraoctadecanoyl, n-C18:0) + H2O -> H+ + 1,2-dioctadecanoyl-sn-glycerol 3-phosphate + Phosphatidylglycerol (dioctadecanoyl, n-C18:0) in the periplasm. Cardiolipin hydrolase (periplasm, n-C18:0), no gene assigned.
- H2O + 1,2-dioctadecanoyl-sn-glycerol 3-phosphate -> 2-octadecanoyl-sn-glycerol 3-phosphate + Octadecanoate (n-C18:0) in the periplasm. Phospholipase A1 (phosphatidate, n-C18:0) (periplasm) (EC 3.1.1.32), encoded by WP_004097569.1.
- H2O + 1,2-dioctadecanoyl-sn-glycerol 3-phosphate -> 1-octadecanoyl-sn-glycerol 3-phosphate + H+ + Octadecanoate (n-C18:0) in the periplasm. Phospholipase A2 (phosphatidate, n-C18:0) (periplasm) (EC 3.1.1.4), encoded by WP_004097569.1.
- 1-octadecanoyl-sn-glycerol 3-phosphate + H2O -> Glycerol 3-phosphate + H+ + Octadecanoate (n-C18:0) in the periplasm. Lysophospholipase L1 (2-acylglycerophosphotidate, n-C18:0) (periplasm) (EC 3.1.1.5), encoded by WP_074463559.1.
- H2O + Phosphatidylglycerol (dioctadecanoyl, n-C18:0) -> 2-Acyl-sn-glycero-3-phosphoglycerol (n-C18:0) + H+ + Octadecanoate (n-C18:0) in the periplasm. Phospholipase A1 (phosphatidylglycerol, n-C18:0) (periplasm), encoded by WP_004097569.1.
- H2O + Phosphatidylglycerol (dioctadecanoyl, n-C18:0) -> 1-Acyl-sn-glycero-3-phosphoglycerol (n-C18:0) + H+ + Octadecanoate (n-C18:0) in the periplasm. Phospholipase A2 (phosphatidylglycerol, n-C18:0) (periplasm), encoded by WP_004097569.1.
- 1-Acyl-sn-glycero-3-phosphoglycerol (n-C18:0) + H2O -> Glycerophosphoglycerol + H+ + Octadecanoate (n-C18:0) in the periplasm. Lysophospholipase L1 (2-acylglycerophosphoglycerol, n-C18:0) (periplasm), encoded by WP_074463559.1.
- 2 Phosphatidylglycerol (dioctadec-11-enoyl, n-C18:1) <-> Cardiolipin (tetraoctadec-11-enoyl, n-C18:1) + Glycerol in the periplasm. Cardiolipin synthase (periplasmic, n-C18:1), encoded by WP_009653730.1 or WP_014837867.1 or WP_040118503.1.
- Cardiolipin (tetraoctadec-11-enoyl, n-C18:1) + H2O -> H+ + 1,2-dioctadec-11-enoyl-sn-glycerol 3-phosphate + Phosphatidylglycerol (dioctadec-11-enoyl, n-C18:1) in the periplasm. Cardiolipin hydrolase (periplasm, n-C18:1), no gene assigned.
- H2O + 1,2-dioctadec-11-enoyl-sn-glycerol 3-phosphate -> 1,2-Diacyl-sn-glycerol (dioctadec-11-enoyl, n-C18:1) + Phosphate in the periplasm. Phosphatidate phosphatase (periplasmic, n-C18:1), encoded by WP_004850159.1.
- H2O + 1,2-dioctadec-11-enoyl-sn-glycerol 3-phosphate -> 2-octadec-11-enoyl-sn-glycerol 3-phosphate + Octadecenoate (n-C18:1) in the periplasm. Phospholipase A1 (phosphatidate, n-C18:1) (periplasm), encoded by WP_004097569.1.
- H2O + 1,2-dioctadec-11-enoyl-sn-glycerol 3-phosphate -> 1-octadec-11-enoyl-sn-glycerol 3-phosphate + H+ + Octadecenoate (n-C18:1) in the periplasm. Phospholipase A2 (phosphatidate, n-C18:1) (periplasm), encoded by WP_004097569.1.
- 1-octadec-11-enoyl-sn-glycerol 3-phosphate + H2O -> Glycerol 3-phosphate + H+ + Octadecenoate (n-C18:1) in the periplasm. Lysophospholipase L1 (2-acylglycerophosphotidate, n-C18:1) (periplasm), encoded by WP_074463559.1.
- H2O + Phosphatidylglycerol (dioctadec-11-enoyl, n-C18:1) -> 2-Acyl-sn-glycero-3-phosphoglycerol (n-C18:1) + H+ + Octadecenoate (n-C18:1) in the periplasm. Phospholipase A1 (phosphatidylglycerol, n-C18:1) (periplasm), encoded by WP_004097569.1.
- H2O + Phosphatidylglycerol (dioctadec-11-enoyl, n-C18:1) -> 1-Acyl-sn-glycero-3-phosphoglycerol (n-C18:1) + H+ + Octadecenoate (n-C18:1) in the periplasm. Phospholipase A2 (phosphatidylglycerol, n-C18:1) (periplasm), encoded by WP_004097569.1.
- 1-Acyl-sn-glycero-3-phosphoglycerol (n-C18:1) + H2O -> Glycerophosphoglycerol + H+ + Octadecenoate (n-C18:1) in the periplasm. Lysophospholipase L1 (2-acylglycerophosphoglycerol, n-C18:1) (periplasm), encoded by WP_074463559.1.
- H2O + Phosphatidylglycerophosphate (ditetradecanoyl, n-C14:0) -> Phosphatidylglycerol (ditetradecanoyl, n-C14:0) + Phosphate in the periplasm. Phosphatidylglycerol phosphate phosphatase (periplasm, n-C14:0), encoded by WP_004850159.1 or WP_071846140.1.
- H2O + Phosphatidylglycerophosphate (ditetradec-7-enoyl, n-C14:1) -> Phosphatidylglycerol (ditetradec-7-enoyl, n-C14:1) + Phosphate in the periplasm. Phosphatidylglycerol phosphate phosphatase (periplasm, n-C14:1), encoded by WP_004850159.1 or WP_071846140.1.
- H2O + Phosphatidylglycerophosphate (dihexadecanoyl, n-C16:0) -> Phosphatidylglycerol (dihexadecanoyl, n-C16:0) + Phosphate in the periplasm. Phosphatidylglycerol phosphate phosphatase (periplasm, n-C16:0) (EC 3.1.3.27), encoded by WP_004850159.1 or WP_071846140.1.
- H2O + Phosphatidylglycerophosphate (dihexadec-9-enoyl, n-C16:1) -> Phosphatidylglycerol (dihexadec-9-enoyl, n-C16:1) + Phosphate in the periplasm. Phosphatidylglycerol phosphate phosphatase (periplasm, n-C16:1) (EC 3.1.3.27), encoded by WP_004850159.1 or WP_071846140.1.
- H2O + Phosphatidylglycerophosphate (dioctadecanoyl, n-C18:0) -> Phosphatidylglycerol (dioctadecanoyl, n-C18:0) + Phosphate in the periplasm. Phosphatidylglycerol phosphate phosphatase (periplasm, n-C18:0) (EC 3.1.3.27), encoded by WP_004850159.1 or WP_071846140.1.
- H2O + Phosphatidylglycerophosphate (dioctadec-11-enoyl, n-C18:1) -> Phosphatidylglycerol (dioctadec-11-enoyl, n-C18:1) + Phosphate in the periplasm. Phosphatidylglycerol phosphate phosphatase (periplasm, n-C18:1) (EC 3.1.3.27), encoded by WP_004850159.1 or WP_071846140.1.
- H2O + Phosphatidylethanolamine (didodecanoyl, n-C12:0) -> 2-Acyl-sn-glycero-3-phosphoethanolamine (n-C12:0) + Dodecanoate (n-C12:0) + H+ in the periplasm. Phospholipase A1 (phosphatidylethanolamine, n-C12:0) (periplasm), encoded by WP_004097569.1.
- H2O + Phosphatidylethanolamine (ditetradecanoyl, n-C14:0) -> 2-Acyl-sn-glycero-3-phosphoethanolamine (n-C14:0) + H+ + Tetradecanoate (n-C14:0) in the periplasm. Phospholipase A1 (phosphatidylethanolamine, n-C14:0) (periplasm), encoded by WP_004097569.1.
- H2O + Phosphatidylethanolamine (ditetradec-7-enoyl, n-C14:1) -> 2-Acyl-sn-glycero-3-phosphoethanolamine (n-C14:1) + H+ + Tetradecenoate (n-C14:1) in the periplasm. Phospholipase A1 (phosphatidylethanolamine, n-C14:1) (periplasm), encoded by WP_004097569.1.
- H2O + Phosphatidylethanolamine (dihexadecanoyl, n-C16:0) -> 2-Acyl-sn-glycero-3-phosphoethanolamine (n-C16:0) + H+ + Hexadecanoate (n-C16:0) in the periplasm. Phospholipase A1 (phosphatidylethanolamine, n-C16:0) (periplasm) (EC 3.1.1.32), encoded by WP_004097569.1.
- H2O + Phosphatidylethanolamine (dihexadec-9enoyl, n-C16:1) -> 2-Acyl-sn-glycero-3-phosphoethanolamine (n-C16:1) + H+ + Hexadecenoate (n-C16:1) in the periplasm. Phospholipase A1 (phosphatidylethanolamine, n-C16:1) (periplasm), encoded by WP_004097569.1.
- H2O + Phosphatidylethanolamine (dioctadecanoyl, n-C18:0) -> 2-Acyl-sn-glycero-3-phosphoethanolamine (n-C18:0) + H+ + Octadecanoate (n-C18:0) in the periplasm. Phospholipase A1 (phosphatidylethanolamine, n-C18:0) (periplasm) (EC 3.1.1.32), encoded by WP_004097569.1.
- H2O + Phosphatidylethanolamine (dioctadec-11-enoyl, n-C18:1) -> 2-Acyl-sn-glycero-3-phosphoethanolamine (n-C18:1) + H+ + Octadecenoate (n-C18:1) in the periplasm. Phospholipase A1 (phosphatidylethanolamine, n-C18:1) (periplasm), encoded by WP_004097569.1.
- H2O + Phosphatidylethanolamine (didodecanoyl, n-C12:0) -> 1-Acyl-sn-glycero-3-phosphoethanolamine (n-C12:0) + Dodecanoate (n-C12:0) + H+ in the periplasm. Phospholipase A2 (phosphatidylethanolamine, n-C12:0) (periplasm), encoded by WP_004097569.1.
- 1-Acyl-sn-glycero-3-phosphoethanolamine (n-C12:0) + H2O -> Dodecanoate (n-C12:0) + Sn-Glycero-3-phosphoethanolamine + H+ in the periplasm. Lysophospholipase L1 (2-acylglycerophosphoethanolamine, n-C12:0) (periplasm), encoded by WP_074463559.1.
- Sn-Glycero-3-phosphoethanolamine + H2O -> Ethanolamine + Glycerol 3-phosphate + H+ in the periplasm. Glycerophosphodiester phosphodiesterase (Glycerophosphoethanolamine) (EC 3.1.4.46), encoded by WP_047723186.1.
- H2O + Phosphatidylethanolamine (ditetradecanoyl, n-C14:0) -> 1-Acyl-sn-glycero-3-phosphoethanolamine (n-C14:0) + H+ + Tetradecanoate (n-C14:0) in the periplasm. Phospholipase A2 (phosphatidylethanolamine, n-C14:0) (periplasm), encoded by WP_004097569.1.
- 1-Acyl-sn-glycero-3-phosphoethanolamine (n-C14:0) + H2O -> Sn-Glycero-3-phosphoethanolamine + H+ + Tetradecanoate (n-C14:0) in the periplasm. Lysophospholipase L1 (2-acylglycerophosphoethanolamine, n-C14:0) (periplasm), encoded by WP_074463559.1.
- H2O + Phosphatidylethanolamine (ditetradec-7-enoyl, n-C14:1) -> 1-Acyl-sn-glycero-3-phosphoethanolamine (n-C14:1) + H+ + Tetradecenoate (n-C14:1) in the periplasm. Phospholipase A2 (phosphatidylethanolamine, n-C14:1) (periplasm), encoded by WP_004097569.1.
- 1-Acyl-sn-glycero-3-phosphoethanolamine (n-C14:1) + H2O -> Sn-Glycero-3-phosphoethanolamine + H+ + Tetradecenoate (n-C14:1) in the periplasm. Lysophospholipase L1 (2-acylglycerophosphoethanolamine, n-C14:1) (periplasm), encoded by WP_074463559.1.
- H2O + Phosphatidylethanolamine (dihexadecanoyl, n-C16:0) -> 1-Acyl-sn-glycero-3-phosphoethanolamine (n-C16:0) + H+ + Hexadecanoate (n-C16:0) in the periplasm. Phospholipase A2 (phosphatidylethanolamine, n-C16:0) (periplasm), encoded by WP_004097569.1.
- 1-Acyl-sn-glycero-3-phosphoethanolamine (n-C16:0) + H2O -> Sn-Glycero-3-phosphoethanolamine + H+ + Hexadecanoate (n-C16:0) in the periplasm. Lysophospholipase L1 (2-acylglycerophosphoethanolamine, n-C16:0) (periplasm), encoded by WP_074463559.1.
- H2O + Phosphatidylethanolamine (dihexadec-9enoyl, n-C16:1) -> 1-Acyl-sn-glycero-3-phosphoethanolamine (n-C16:1) + H+ + Hexadecenoate (n-C16:1) in the periplasm. Phospholipase A2 (phosphatidylethanolamine, n-C16:1) (periplasm), encoded by WP_004097569.1.
- 1-Acyl-sn-glycero-3-phosphoethanolamine (n-C16:1) + H2O -> Sn-Glycero-3-phosphoethanolamine + H+ + Hexadecenoate (n-C16:1) in the periplasm. Lysophospholipase L1 (2-acylglycerophosphoethanolamine, n-C16:1) (periplasm), encoded by WP_074463559.1.
- H2O + Phosphatidylethanolamine (dioctadecanoyl, n-C18:0) -> 1-Acyl-sn-glycero-3-phosphoethanolamine (n-C18:0) + H+ + Octadecanoate (n-C18:0) in the periplasm. Phospholipase A2 (phosphatidylethanolamine, n-C18:0) (periplasm), encoded by WP_004097569.1.
- 1-Acyl-sn-glycero-3-phosphoethanolamine (n-C18:0) + H2O -> Sn-Glycero-3-phosphoethanolamine + H+ + Octadecanoate (n-C18:0) in the periplasm. Lysophospholipase L1 (2-acylglycerophosphoethanolamine, n-C18:0) (periplasm), encoded by WP_074463559.1.
- H2O + Phosphatidylethanolamine (dioctadec-11-enoyl, n-C18:1) -> 1-Acyl-sn-glycero-3-phosphoethanolamine (n-C18:1) + H+ + Octadecenoate (n-C18:1) in the periplasm. Phospholipase A2 (phosphatidylethanolamine, n-C18:1) (periplasm), encoded by WP_004097569.1.
- 1-Acyl-sn-glycero-3-phosphoethanolamine (n-C18:1) + H2O -> Sn-Glycero-3-phosphoethanolamine + H+ + Octadecenoate (n-C18:1) in the periplasm. Lysophospholipase L1 (2-acylglycerophosphoethanolamine, n-C18:1) (periplasm), encoded by WP_074463559.1.